One subsystem of AGORA2 Enterococcus faecium E1293, a genome-scale metabolic model of Enterococcus faecium E1293, version 2.01: 22 reactions and 16 genes.

1. Carbamoyl-Phosphate Synthase (Glutamine-Hydrolysing), EC 6.3.5.5
   2 ATP + L-glutamine + Water + Bicarbonate → 2 ADP + Carbamoyl phosphate + L-glutamate + 2 proton + hydrogenphosphate  (cytosol)
   Genes: 1138893.3.1429_1.peg or 1138893.3.1430_4.peg

2. aspartate carbamoyltransferase, EC 2.1.3.2
   L-aspartate + Carbamoyl phosphate → N-Carbamoyl-L-aspartate + proton + hydrogenphosphate  (cytosol)
   Genes: 1138893.3.1432_5.peg

3. Dihydroorotase, EC 3.5.2.3
   (S)-dihydroorotate + Water ⇌ N-Carbamoyl-L-aspartate + proton  (cytosol)
   Genes: 1138893.3.1431_6.peg

4. CTP Synthase (Glutamine), EC 6.3.4.2
   ATP + L-glutamine + Water + UTP → ADP + CTP + L-glutamate + 2 proton + hydrogenphosphate  (cytosol)
   Genes: 1138893.3.1962_19.peg

5. Fumarate dependent DHORD, EC 1.3.98.1
   (S)-dihydroorotate + Fumarate → Orotate + Succinate  (cytosol)
   Genes: 1138893.3.1354_9.peg

6. Orotidine-5-phosphate pyrophosphate phosphoribosyltransferase, EC 2.4.2.10
   Orotate + 5-Phospho-alpha-D-ribose 1-diphosphate → Orotidine 5-phosphate + Diphosphate  (cytosol)
   Genes: 1138893.3.1425_13.peg

7. Orotidine-5-Phosphate Decarboxylase, EC 4.1.1.23
   proton + Orotidine 5-phosphate → Carbon dioxide + UMP  (cytosol)
   Genes: 1138893.3.1426_14.peg

8. Uridine Kinase (ATP:Uridine), EC 2.7.1.213, 2.7.1.48
   ATP + Uridine → ADP + proton + UMP  (cytosol)
   Genes: OGY_RS04490

9. cytidine kinase (dCTP:Cytidine), EC 2.7.1.48
   Cytidine + dCTP → CMP + dCDP + proton  (cytosol)
   Genes: OGY_RS04490

10. cytidine kinase (dUTP:Cytidine), EC 2.7.1.48
   Cytidine + dUTP → CMP + dUDP + proton  (cytosol)
   Genes: OGY_RS04490

11. cytidine kinase (dATP:Cytidine), EC 2.7.1.48
   Cytidine + dATP → CMP + dADP + proton  (cytosol)
   Genes: OGY_RS04490

12. cytidine kinase (dGTP:Cytidine), EC 2.7.1.48
   Cytidine + dGTP → CMP + dGDP + proton  (cytosol)
   Genes: OGY_RS04490

13. cytidine kinase (dTTP:Cytidine), EC 2.7.1.48
   Cytidine + dTTP → CMP + dTDP + proton  (cytosol)
   Genes: OGY_RS04490

14. uridine kinase (GTP:Uridine), EC 2.7.1.48
   GTP + Uridine → GDP + proton + UMP  (cytosol)
   Genes: OGY_RS04490

15. uridine kinase (ITP:Uridine), EC 2.7.1.48
   ITP(3-) + Uridine → proton + IDP(3-) + UMP  (cytosol)
   Genes: OGY_RS04490

16. uridine kinase (UTP:Uridine), EC 2.7.1.48
   Uridine + UTP → proton + UDP + UMP  (cytosol)
   Genes: OGY_RS04490

17. uridine kinase (dCTP:Uridine), EC 2.7.1.48
   dCTP + Uridine → dCDP + proton + UMP  (cytosol)
   Genes: OGY_RS04490

18. uridine kinase (dUTP:Uridine), EC 2.7.1.48
   dUTP + Uridine → dUDP + proton + UMP  (cytosol)
   Genes: OGY_RS04490

19. uridine kinase (dATP:Uridine), EC 2.7.1.48
   dATP + Uridine → dADP + proton + UMP  (cytosol)
   Genes: OGY_RS04490

20. uridine kinase (dGTP:Uridine), EC 2.7.1.48
   dGTP + Uridine → dGDP + proton + UMP  (cytosol)
   Genes: OGY_RS04490

21. uridine kinase (dTTP:Uridine), EC 2.7.1.48
   dTTP + Uridine → dTDP + proton + UMP  (cytosol)
   Genes: OGY_RS04490

22. yUMP synthetase, EC 4.2.1.70
   alpha-D-Ribose 5-phosphate + uracil ⇌ Water + Pseudouridine 5-phosphate  (cytosol)
   Genes: (OGY_RS08880 and (OGY_RS04090 or OGY_RS05165)) or (unknown gene and (OGY_RS04480 or OGY_RS14785) and OGY_RS11555 and OGY_RS10345 and unknown genes

Genes: 1138893.3.1432_5.peg, 1138893.3.1429_1.peg, 1138893.3.1430_4.peg, 1138893.3.1962_19.peg, 1138893.3.1354_9.peg, 1138893.3.1431_6.peg, 1138893.3.1426_14.peg, 1138893.3.1425_13.peg, OGY_RS04490, OGY_RS08880, OGY_RS04090, OGY_RS05165, OGY_RS04480, OGY_RS14785, OGY_RS11555, OGY_RS10345

Subsystem: Pyrimidine synthesis